Prevotella_bivia_DNF00320_RAST_fbamodel_SEED_model (opencobra/COBRA.papers): Propanoate metabolism
Organism: Prevotella bivia DNF00320
3 reactions and 3 genes.
The model file names no subsystems; reactions are grouped by the subsystem or pathway that their identifiers have in BiGG, VMH, KEGG or MetaCyc, so a group may be only a fragment of its pathway.

- ATP + Propionate <-> ADP + Propionyl phosphate in the cytosol_0. ATP propanoate phosphotransferase (EC 2.7.2.1, 2.7.2.15), encoded by Prevotella_bivia_DNF00320.RAST.CDS.1029.
- Phosphate + Propionyl-CoA <-> CoA + Propionyl phosphate in the cytosol_0. propanoyl CoA phosphate propanoyltransferase (EC 2.3.1.-, 2.3.1.222, 2.3.1.8), encoded by Prevotella_bivia_DNF00320.RAST.CDS.1028.
- H+ + D-methylmalonyl-CoA -> CO2 + Propionyl-CoA in the cytosol_0. S methylmalonyl CoA carboxy lyase propanoyl CoA forming (EC 4.1.1.41, 4.1.1.94, 7.2.4.3), encoded by Prevotella_bivia_DNF00320.RAST.CDS.887.